KBase model GCF_000018325.1: Cofactor and Prosthetic Group Biosynthesis
Organism: Alkaliphilus oremlandii OhILAs
5 reactions and 6 genes.
The model file names no subsystems; reactions are grouped by the subsystem or pathway that their identifiers have in BiGG, VMH, KEGG or MetaCyc, so a group may be only a fragment of its pathway.

- NADH + H+ + 2-C-methyl-D-erythritol2-4-cyclodiphosphate -> H2O + NAD + 1-Hydroxy-2-methyl-2-butenyl 4-diphosphate in the cytosol. 2C-methyl-D-erythritol 2,4 cyclodiphosphate dehydratase, encoded by CLOS_RS07830.
- ATP + L-Tyrosine + L-Cysteine + 1-deoxy-D-xylulose5-phosphate -> H2O + CO2 + PPi + AMP + L-Alanine + 2 H+ + 4-Methyl-5--2-phosphoethyl-thiazole + 4-Hydroxy-benzylalcohol in the cytosol. thiazole phosphate synthesis, encoded by CLOS_RS15070 and CLOS_RS02110 and CLOS_RS12180 and CLOS_RS08580.
- S-Adenosyl-L-methionine + 2 H+ + Cobalt-precorrin 2 <-> S-Adenosyl-homocysteine + Cobalt-precorrin 3 in the cytosol. Cobalt-precorrin-2 C(20)-methyltransferase (EC 2.1.1.151), encoded by CLOS_RS05270.
- S-Adenosyl-L-methionine + 2-Demethylmenaquinone 8 -> S-Adenosyl-homocysteine + H+ + Menaquinone 8 in the cytosol. S-adenosylmethione:2-demethylmenaquinone methyltransferase, no gene assigned.
- 3 Fumarate + ProtoporphyrinogenIX -> 3 Succinate + Protoporphyrin in the cytosol. protoporphyrinogen oxidase (anaerobic) (EC 1.3.3.4), no gene assigned.

Genes: CLOS_RS07830, CLOS_RS15070, CLOS_RS02110, CLOS_RS12180, CLOS_RS08580, CLOS_RS05270